Glyoxylate and dicarboxylate metabolism in an organism or community that the file does not name
Subsystem of allOutput (diCenzo-GC/S_meliloti_pSymA_swapping), a genome-scale metabolic model of an organism or community that the file does not name. It holds 19 reactions and 41 genes.
The model file names no subsystems; reactions are grouped by the subsystem or pathway that their identifiers have in BiGG, VMH, KEGG or MetaCyc, so a group may be only a fragment of its pathway.

1. glycolaldehyde:NAD+ oxidoreductase (rxn00979_c0), EC 1.2.1.21
   NAD + H2O + Glycolaldehyde → NADH + 2 H+ + Glycolate  (cytosol)
   Genes: unknown gene

2. Glycolate:NADP+ oxidoreductase (rxn00324_c0), EC 1.1.1.26, 1.1.1.79
   NADP + Glycolate ⇌ NADPH + H+ + Glyoxalate  (cytosol)
   Genes: Annotation_Ak83.CDS.14312 and (Annotation_Ak83.CDS.14398 or Annotation_Ak83.CDS.14312 or Annotation_Ak83.CDS.13331 or Annotation_Ak83.CDS.10705)

3. Glyoxylate carboxy-lyase (dimerizing) (rxn00010_c0), EC 4.1.1.47
   H+ + 2 Glyoxalate → CO2 + Tartronate semialdehyde  (cytosol)
   Genes: Annotation_Ak83.CDS.9827

4. Hydroxypyruvate ketol-isomerase (rxn01015_c0), EC 5.3.1.22
   Hydroxypyruvate ⇌ Tartronate semialdehyde  (cytosol)
   Genes: Annotation_Ak83.CDS.9839 or Annotation_Ak83.CDS.9828

5. Glycerate NAD oxidoreductase (rxn01280_c0), EC 1.1.1.60
   NAD + Glycerate ⇌ NADH + H+ + Tartronate semialdehyde  (cytosol)
   Genes: Annotation_Ak83.CDS.12598 or Annotation_Ak83.CDS.12425 or Annotation_Ak83.CDS.9840 or Annotation_Ak83.CDS.9829

6. Glycerate NADP oxidoreductase (rxn01281_c0), EC 1.1.1.60
   NADP + Glycerate ⇌ NADPH + H+ + Tartronate semialdehyde  (cytosol)
   Genes: Annotation_Ak83.CDS.12598 or Annotation_Ak83.CDS.12425 or Annotation_Ak83.CDS.9840 or Annotation_Ak83.CDS.9829

7. 4-Hydroxy-2-oxoglutarate glyoxylate-lyase (rxn00328_c0), EC 4.1.3.16, 4.1.3.42
   4-Hydroxy-2-oxoglutarate ⇌ Pyruvate + Glyoxalate  (cytosol)
   Genes: Annotation_Ak83.CDS.13412 or Annotation_Ak83.CDS.13746

8. Isocitrate glyoxylate-lyase (rxn00336_c0), EC 4.1.3.1
   Isocitrate ⇌ Succinate + Glyoxalate  (cytosol)
   Genes: Annotation_Ak83.CDS.11231

9. Glycolate:NAD+ oxidoreductase (rxn00512_c0), EC 1.1.1.26, 1.1.1.29, 1.1.99.14
   NAD + Glycolate ⇌ NADH + H+ + Glyoxalate  (cytosol)
   Genes: Annotation_Ak83.CDS.14312 and (Annotation_Ak83.CDS.14398 or Annotation_Ak83.CDS.14312 or Annotation_Ak83.CDS.13331 or Annotation_Ak83.CDS.10705)

10. (S)-2-Hydroxy-acid:oxygen 2-oxidoreductase (rxn00333_c0), EC 1.1.3.15
   O2 + Glycolate → H2O2 + Glyoxalate  (cytosol)
   Genes: Annotation_Ak83.CDS.11301 and Annotation_Ak83.CDS.11302 and Annotation_Ak83.CDS.4085

11. hydrogen-peroxide:hydrogen-peroxide oxidoreductase (rxn00006_c0), EC 1.11.1.21, 1.11.1.6
   2 H2O2 → 2 H2O + O2  (cytosol)
   Genes: Annotation_Ak83.CDS.9642 or Annotation_Ak83.CDS.8090 or Annotation_Ak83.CDS.11288

12. 10-Formyltetrahydrofolate amidohydrolase (rxn00691_c0), EC 3.5.1.10
   H2O + 10-Formyltetrahydrofolate → Tetrahydrofolate + H+ + Formate  (cytosol)
   Genes: Annotation_Ak83.CDS.13800 or Annotation_Ak83.CDS.14240

13. Formate:NAD+ oxidoreductase (rxn00371_c0), EC 1.17.1.9, 1.2.1.2
   NAD + Formate → NADH + CO2  (cytosol)
   Genes: Annotation_Ak83.CDS.11791 or Annotation_Ak83.CDS.8074 or Annotation_Ak83.CDS.8166 or Annotation_Ak83.CDS.13868

14. Formate:NAD+ oxidoreductase (rxn00371), EC 1.17.1.9, 1.2.1.2
   NAD + Formate → NADH + CO2  (cytosol)
   Genes: ((Annotation_Ak83.CDS.13872 and Annotation_Ak83.CDS.13871 and Annotation_Ak83.CDS.13869 and Annotation_Ak83.CDS.13868 and Annotation_Ak83.CDS.13867) or (Annotation_Ak83.CDS.8076 and Annotation_Ak83.CDS.8075 and Annotation_Ak83.CDS.8074 and Annotation_Ak83.CDS.8073)) or ((Annotation_Ak83.CDS.8077) or (Annotation_Ak83.CDS.6658))

15. 2-Phosphoglycolate phosphohydrolase (rxn00980_c0), EC 3.1.3.18
   H2O + 2-Phosphoglycolate → H+ + Phosphate + Glycolate  (cytosol)
   Genes: Annotation_Ak83.CDS.11449 or Annotation_Ak83.CDS.12579

16. 3 Hydroxybutanoyl CoA NADP oxidoreductase (rxn01453_c0), EC 1.1.1.36
   NADP + (R)-3-Hydroxybutanoyl-CoA ⇌ NADPH + H+ + Acetoacetyl-CoA  (cytosol)
   Genes: Annotation_Ak83.CDS.14067

17. meso-Tartaric acid:NAD+ oxidoreductase (rxn01847_c0), EC 1.1.1.93
   NAD + meso-Tartrate ⇌ NADH + H+ + Oxaloglycolate  (cytosol)
   Genes: Annotation_Ak83.CDS.8796 and Annotation_Ak83.CDS.8796

18. tartrate dehydrogenase (rxn04143_c0), EC 1.1.1.93
   NAD + Tartrate ⇌ NADH + H+ + Oxaloglycolate  (cytosol)
   Genes: Annotation_Ak83.CDS.8796 and Annotation_Ak83.CDS.8796

19. (3R)-3-Hydroxybutanoyl-CoA hydro-lyase (rxn02168_c0), EC 4.2.1.55
   (R)-3-Hydroxybutanoyl-CoA ⇌ H2O + Crotonyl-CoA  (cytosol)
   Genes: Annotation_Ak83.CDS.8538 or Annotation_Ak83.CDS.14105

Genes: Annotation_Ak83.CDS.11791, Annotation_Ak83.CDS.8074, Annotation_Ak83.CDS.8166, Annotation_Ak83.CDS.13868, Annotation_Ak83.CDS.9642, Annotation_Ak83.CDS.8090, Annotation_Ak83.CDS.11288, Annotation_Ak83.CDS.9827, Annotation_Ak83.CDS.14312, Annotation_Ak83.CDS.14398, Annotation_Ak83.CDS.13331, Annotation_Ak83.CDS.10705, Annotation_Ak83.CDS.13412, Annotation_Ak83.CDS.13746, Annotation_Ak83.CDS.11301, Annotation_Ak83.CDS.11302, Annotation_Ak83.CDS.4085, Annotation_Ak83.CDS.11231, Annotation_Ak83.CDS.13872, Annotation_Ak83.CDS.13871, Annotation_Ak83.CDS.13869, Annotation_Ak83.CDS.13867, Annotation_Ak83.CDS.8076, Annotation_Ak83.CDS.8075, Annotation_Ak83.CDS.8073, Annotation_Ak83.CDS.8077, Annotation_Ak83.CDS.6658, Annotation_Ak83.CDS.13800, Annotation_Ak83.CDS.14240, Annotation_Ak83.CDS.11449, Annotation_Ak83.CDS.12579, Annotation_Ak83.CDS.9839, Annotation_Ak83.CDS.9828, Annotation_Ak83.CDS.12598, Annotation_Ak83.CDS.12425, Annotation_Ak83.CDS.9840, Annotation_Ak83.CDS.9829, Annotation_Ak83.CDS.14067, Annotation_Ak83.CDS.8796, Annotation_Ak83.CDS.8538, Annotation_Ak83.CDS.14105